5_Hermetia_illucens_01 (BigDataInSilicoBiologyGroup/Hermetia_illucens_metabolic_model): Pentose phosphate pathway
Organism: an organism or community that the file does not name
20 reactions and 27 genes.

- 2-Deoxy-D-ribose 1-phosphate → 2-Deoxy-D-ribose 5-phosphate in the cytosol. 2-deoxy-D-ribose 1-phosphate 1,5-phosphomutase, no gene assigned.
- 2-Deoxy-D-ribose 5-phosphate ⇌ Acetaldehyde + Glyceraldehyde 3-phosphate in the cytosol. Deoxyribose-phosphate aldolase (EC 4.1.2.4), encoded by XP_037902838.1. BioCyc: irr // Lit,: rev
- Glyceraldehyde 3-phosphate + Sedoheptulose 7-phosphate ⇌ D-Erythrose 4-phosphate + beta- D-Fructose 6-phosphate in the cytosol. transaldolase (EC 2.2.1.2), encoded by XP_037915461.1. BioCyc: irr // Lit,: rev
- D-Erythrose 4-phosphate + D-Xylulose 5-phosphate → beta- D-Fructose 6-phosphate + Glyceraldehyde 3-phosphate in the cytosol. Transketolase 2 (EC 2.2.1.1), encoded by XP_037923196.1. BioCyc: irr // Lit,: irr
- 2-Deoxy-D-ribose 5-phosphate + ADP + H+ ⇌ 2-Deoxy-D-ribose + ATP in the cytosol. deoxyribokinase (EC 2.7.1.15), encoded by XP_037914048.1 or XP_037914049.1.
- ATP + D-Ribose ⇌ ADP + H+ + alpha-D-Ribose 5-phosphate in the cytosol. Ribokinase (EC 2.7.1.15), encoded by XP_037914048.1 or XP_037914049.1.
- alpha-D-Ribose 5-phosphate ⇌ alpha-D-Ribose 1-phosphate in the cytosol. Phosphopentomutase (EC 5.4.2, 5.4.2.2, 5.4.2.7), encoded by XP_037907221.1 or XP_037907222.1 or XP_037912477.1.
- ATP + alpha-D-Ribose 1-phosphate ⇌ ADP + H+ + D-ribose 1,5-bisphosphate in the cytosol. Ribose 1-phosphokinase, no gene assigned. unclear reaction // added atp,adp and h to get balanced reaction
- ATP + D-ribose 1,5-bisphosphate → ADP + 5-Phospho-alpha-D-ribose 1-diphosphate in the cytosol. ribose 1,5-bisphosphate phosphokinase, no gene assigned.
- AMP + H+ + 5-Phospho-alpha-D-ribose 1-diphosphate ⇌ ATP + alpha-D-Ribose 5-phosphate in the cytosol. ribose-phosphate diphosphokinase (EC 2.7.6.1), encoded by XP_037907619.1 or XP_037907618.1 or XP_037907616.1 or XP_037907615.1 or XP_037907617.1 or XP_037907620.1. BioCyc: irr // lit,: irr // (changed educt and product)
- D-Ribulose 5-phosphate ⇌ alpha-D-Ribose 5-phosphate in the cytosol. Ribose-5-phosphate isomerase (EC 5.3.1.6), encoded by XP_037917753.1. BioCyc,: irr // Lit,: rev
- alpha-D-Ribose 5-phosphate + D-Xylulose 5-phosphate → Glyceraldehyde 3-phosphate + Sedoheptulose 7-phosphate in the cytosol. Transketolase 1 (EC 2.2.1.1), encoded by XP_037923196.1.
- D-Glucose 6-phosphate + NADP+ → 6-phospho-D-glucono-1,5-lactone + H+ + NADPH in the cytosol. Glucose 6-phosphate dehydrogenase (EC 1.1.1.363, 1.1.1.49), encoded by XP_037925403.1 or XP_037925404.1 or XP_037925405.1 or XP_037925406.1 or XP_037925407.1.
- 6-phospho-D-glucono-1,5-lactone + H2O → 6-Phospho-D-gluconate + H+ in the cytosol. 6-phosphogluconolactonase (EC 3.1.1.31), encoded by XP_037915992.1.
- 6-Phospho-D-gluconate + NAD+ ⇌ CO2 + NADH + D-Ribulose 5-phosphate in the cytosol. phosphogluconate dehydrogenase (NAD+-dependent), encoded by XP_037903425.1.
- D-Ribulose 5-phosphate ⇌ D-Xylulose 5-phosphate in the cytosol. Ribulose 5-phosphate 3-epimerase (EC 5.1.3.1), encoded by XP_037902611.1. BioCyc: irr // Lit,: rev
- 6-Phospho-D-gluconate + NADP+ → CO2 + NADPH + D-Ribulose 5-phosphate in the cytosol. Phosphogluconate dehydrogenase (EC 1.1.1.351, 1.1.1.44), encoded by XP_037903425.1.
- D-Glucose + Ubiquinone → D-Glucono-1,5-lactone + Ubiquinol in the cytosol. D-glucose:quinone 1-oxidoreductase, encoded by XP_037916133.1.
- D-Glucono-1,5-lactone + H2O → D-Gluconate + H+ in the cytosol. gluconolactonase, encoded by XP_037921402.1. only in biocyc
- ATP + D-Gluconate → 6-Phospho-D-gluconate + ADP + H+ in the cytosol. gluconokinase, encoded by XP_037906913.1 or XP_037907999.1. only in biocyc